beta-Alanine metabolism in Pseudomonas aeruginosa
Subsystem of Pseudomonas_aeruginosa_H5708_SEED_model (liaochen1988/Source_code_for_Pseudomonas_Metabolomics_Paper), a genome-scale metabolic model of Pseudomonas aeruginosa. It holds 9 reactions and 29 genes.
The model file names no subsystems; reactions are grouped by the subsystem or pathway that their identifiers have in BiGG, VMH, KEGG or MetaCyc, so a group may be only a fragment of its pathway.

reaction | equation | compartment | EC | gene rule | PMID
3 Oxopropanoate NAD oxidoreductase decarboxylating CoA acetylating | NAD + CoA + 3-Oxopropanoate <-> NADH + CO2 + Acetyl-CoA | cytosol_0 | 1.2.1.18, 1.2.1.27 | fig|287.6619.peg.4482 or fig|287.6619.peg.1434 | -
N-Acetyl-beta-alanine amidohydrolase | H2O + N-Acetyl-beta-alanine <-> Acetate + beta-Alanine | cytosol_0 | 3.5.1.21 | fig|287.6619.peg.1242 | -
L-Alanine:3-oxopropanoate aminotransferase | L-Alanine + 3-Oxopropanoate <-> Pyruvate + beta-Alanine | cytosol_0 | 2.6.1.18 | fig|287.6619.peg.336 or fig|287.6619.peg.230 or fig|287.6619.peg.5655 or fig|287.6619.peg.142 | -
3 aminopropanal NAD oxidoreductase | NADH + 2 H+ + beta-Alanine <-> H2O + NAD + 3-Aminopropanal | cytosol_0 | 1.2.1.-, 1.2.1.19, 1.2.1.3 | fig|287.6619.peg.802 or fig|287.6619.peg.407 or fig|287.6619.peg.968 or fig|287.6619.peg.3043 or fig|287.6619.peg.3192 or fig|287.6619.peg.228 or fig|287.6619.peg.5653 or fig|287.6619.peg.3042 | -
Pantoate beta alanine ligase AMP forming | ATP + beta-Alanine + Pantoate -> PPi + AMP + 2 H+ + PAN | cytosol_0 | 6.3.2.1 | fig|287.6619.peg.5039 | -
rxn02261 | CoA + 2 H+ + Hydracrylic acid <-> H2O + 3-Hydroxypropanoyl-CoA | cytosol_0 | 3.1.2.4 | fig|287.6619.peg.4485 | -
3-Hydroxypropionyl-CoA hydro-lyase | 3-Hydroxypropanoyl-CoA <-> H2O + Acrylyl-CoA | cytosol_0 | 4.2.1.116, 4.2.1.17 | (fig|287.6619.peg.2251 or fig|287.6619.peg.2163 or fig|287.6619.peg.3971 or fig|287.6619.peg.5525 or fig|287.6619.peg.3465 or fig|287.6619.peg.4604 or fig|287.6619.peg.4209 or fig|287.6619.peg.1982 or fig|287.6619.peg.1560) or fig|287.6619.peg.1803 | -
beta alanyl CoA ammonia lyase acryloyl CoA forming | beta-Alanyl-CoA <-> NH3 + Acrylyl-CoA | cytosol_0 | 4.3.1.6 | fig|287.6619.peg.5603 | -
L aspartate 1 carboxy lyase beta alanine forming | L-Aspartate + H+ -> CO2 + beta-Alanine | cytosol_0 | 4.1.1.11, 4.1.1.15 | fig|287.6619.peg.5040 | -

Genes: fig|287.6619.peg.4482, fig|287.6619.peg.1434, fig|287.6619.peg.1242, fig|287.6619.peg.4485, fig|287.6619.peg.336, fig|287.6619.peg.230, fig|287.6619.peg.5655, fig|287.6619.peg.142, fig|287.6619.peg.2251, fig|287.6619.peg.2163, fig|287.6619.peg.3971, fig|287.6619.peg.5525, fig|287.6619.peg.3465, fig|287.6619.peg.4604, fig|287.6619.peg.4209, fig|287.6619.peg.1982, fig|287.6619.peg.1560, fig|287.6619.peg.1803, fig|287.6619.peg.5603, fig|287.6619.peg.5040, fig|287.6619.peg.802, fig|287.6619.peg.407, fig|287.6619.peg.968, fig|287.6619.peg.3043, fig|287.6619.peg.3192, fig|287.6619.peg.228, fig|287.6619.peg.5653, fig|287.6619.peg.3042, fig|287.6619.peg.5039